One subsystem of KBase model GCF_000422165.1, a genome-scale metabolic model of Lactobacillus helveticus CNRZ32: 8 reactions and 2 genes.
The model file names no subsystems; reactions are grouped by the subsystem or pathway that their identifiers have in BiGG, VMH, KEGG or MetaCyc, so a group may be only a fragment of its pathway.

1. L-Isoleucine:2-oxoglutarate aminotransferase, EC 2.6.1.42
   2-Oxoglutarate + L-Isoleucine <=> L-Glutamate + 3MOP  (cytosol)
   Genes: LHE_RS19325

2. L-Valine:2-oxoglutarate aminotransferase, EC 2.6.1.42, 2.6.1.6
   2-Oxoglutarate + L-Valine <=> L-Glutamate + 3-Methyl-2-oxobutanoate  (cytosol)
   Genes: LHE_RS19325

3. L-Leucine:2-oxoglutarate aminotransferase, EC 2.6.1.42, 2.6.1.6, 2.6.1.67
   2-Oxoglutarate + L-Leucine <=> L-Glutamate + 4MOP  (cytosol)
   Genes: LHE_RS19325

4. acetyl-CoA:propanoyl-CoA 2-C-acetyltransferase, EC 2.3.1.16, 2.3.1.9
   Acetyl-CoA + Propionyl-CoA <=> CoA + 2-Methylacetoacetyl-CoA  (cytosol)
   Genes: LHE_RS14795

5. (2S,3S)-3-hydroxy-2-methylbutanoyl-CoA:NAD+ oxidoreductase, EC 1.1.1.178, 1.1.1.35
   NADH + H+ + 2-Methylacetoacetyl-CoA => NAD + 2-methyl-3-hydroxy-butyryl-CoA  (cytosol)

6. (2S,3S)-3-Hydroxy-2-methylbutanoyl-CoA hydro-liase, EC 4.2.1.17
   2-methyl-3-hydroxy-butyryl-CoA => H2O + Tiglyl-CoA  (cytosol)

7. (S)-3-Hydroxy-3-methylglutaryl-CoA hydro-lyase (trans-3-methylglutaconyl-CoA-forming), EC 4.2.1.18
   HMG-CoA => H2O + 3-Methylglutaconyl-CoA  (cytosol)

8. 3-Methylcrotonoyl-CoA:carbon-dioxide ligase (ADP-forming), EC 6.4.1.4
   ADP + Phosphate + H+ + 3-Methylglutaconyl-CoA => ATP + H2CO3 + Dimethylacryloyl-CoA  (cytosol)

Genes: LHE_RS19325, LHE_RS14795

Subsystem: Valine, leucine and isoleucine degradation